Organism: Escherichia coli 042
Category: Metabolite Pathway / Metabolic
Propagated by homology from SMP0001035

Description:
Fatty acid oxidation is also known as beta-oxidation. Fatty acids are an important energy source because they are anhydrous and can be reduced. Fatty acids are good sources of energy as they yield more energy than carbohydrates. The fatty acid oxidation pathway degrades fatty acids into acetyl-CoA under anaerobic and aerobic conditions. Enzymes of this pathway can process short and long chain fatty acids. The first step in the pathway is the conversion of acyl-CoA to enoyl-CoA. The pathway continues in a cycle, each turn removing two carbon atoms from the input acyl-CoA to produce acetyl-CoA. Each turn also produces NADH.

Pathway: Fatty Acid Oxidation (Hexanoate) (SMP0378471, PW385383)